Alternate Carbon and Nitrogen source, Amines and Polyamines Metabolism in an organism or community that the file does not name
Subsystem of SRR9220790.asm1 (Gibbons-Lab/2021_microbiome_course_data), a genome-scale metabolic model of an organism or community that the file does not name. It holds 21 reactions and 14 genes.
The model file names no subsystems; reactions are grouped by the subsystem or pathway that their identifiers have in BiGG, VMH, KEGG or MetaCyc, so a group may be only a fragment of its pathway.

- Betaine aldehyde + H2O + Nicotinamide adenine dinucleotide phosphate → Glycine betaine + 2 H+ + Nicotinamide adenine dinucleotide phosphate - reduced in the cytosol. Betaine-aldehyde dehydrogenase (EC 1.2.1.8), encoded by k141_2_33. Rhea 30067, 30068; KEGG R02566; MetaNetX MNXR96238.
- Glycine betaine + H2O + O2 → N,N-Dimethylglycine + Formaldehyde + Hydrogen peroxide in the cytosol. Glycine betaine demethylase, encoded by k141_216_16.
- N,N-Dimethylglycine + H2O + Nicotinamide adenine dinucleotide ⇌ Formaldehyde + H+ + Nicotinamide adenine dinucleotide - reduced + Sarcosine in the cytosol. Dimethylglycine dehydrogenase, encoded by k141_104_110 and k141_238_178.
- O2 + Sarcosine + 5,6,7,8-Tetrahydrofolate → Glycine + Hydrogen peroxide + 5,10-Methylenetetrahydrofolate in the cytosol. Sarcosine oxidase  tetrahydrofolate dependent, encoded by k141_207_21.
- Choline sulfate + H2O → Choline + H+ + Sulfate in the cytosol. CHOLINE-SULFATASE-RXN (EC 3.1.6.6), encoded by k141_273_97. Rhea 20820, 20821; KEGG R01028; MetaNetX MNXR96704.
- Creatine cytosol + H2O → Sarcosine + Urea in the cytosol. Creatinase, encoded by k141_116_18.
- L-Carnitine + Nicotinamide adenine dinucleotide → 3 dehydrocarnitine + H+ + Nicotinamide adenine dinucleotide - reduced in the cytosol. Carnitine 3 dehydrogenase, no gene assigned.
- 3 dehydrocarnitine + Succinyl-CoA → 3 dehydrocarnitine coenzyme A + Succinate in the cytosol. 3 oxoacid CoA transferase  Succinyl CoA dehydrocarnitine, encoded by k141_115_31 and k141_115_32.
- Coenzyme A + 3 dehydrocarnitine coenzyme A ⇌ Acetyl-CoA + Glycine betaine coenzyme A in the cytosol. Glycine betaine CoA C acetyltransferase, encoded by k141_240_29.
- Glycine betaine coenzyme A + H2O → Coenzyme A + Glycine betaine + H+ in the cytosol. Glycine betaine CoA thioesterase, no gene assigned.
- Gamma glutamyl gamma delta Aminovalerate acid + H2O → 5-Aminopentanoate + L-Glutamate in the cytosol. Gamma glutamyl delta amino valeric acid hydrolase, encoded by k141_241_49.
- 1,5-Diaminopentane + ATP + L-Glutamate → ADP + Gamma glutamyl cadaverine synthase + H+ + Phosphate in the cytosol. Gamma glutamyl cadaverine synthase, encoded by k141_241_48.
- Gamma glutamyl cadaverine synthase + H2O + O2 → Gamma glutamyl delta Aminopentanal + Hydrogen peroxide + Ammonium in the cytosol. Gamma glutamyl cadaverine oxidase, encoded by k141_241_52.
- Gamma glutamyl delta Aminopentanal + H2O + Nicotinamide adenine dinucleotide ⇌ Gamma glutamyl gamma delta Aminovalerate acid + 2 H+ + Nicotinamide adenine dinucleotide - reduced in the cytosol. Gamma glutamyl delta aminovalerate dehydrogenase, encoded by k141_241_51.
- 1 3 Diaminopropane + ATP + L-Glutamate → ADP + Gamma glutamyl diaminopropane + H+ + Phosphate in the cytosol. Gamma glutamyl diaminopropane synthase, encoded by k141_241_48.
- Gamma glutamyl diaminopropane + H2O + O2 → Gamma glutamyl beta Aminopropion aldehyde + Hydrogen peroxide + Ammonium in the cytosol. Gamma glutamyl diaminopropane oxidase, encoded by k141_241_52.
- Gamma glutamyl beta Aminopropion aldehyde + H2O + Nicotinamide adenine dinucleotide ⇌ Gamma glutamyl gamma beta Aminopropionate + 2 H+ + Nicotinamide adenine dinucleotide - reduced in the cytosol. Gamma glutamyl beta aminopropionate dehydrogenase, encoded by k141_241_51.
- Gamma glutamyl gamma beta Aminopropionate + H2O → Beta-Alanine + L-Glutamate in the cytosol. Gamma glutamyl beta aminopropionic acid hydrolase, encoded by k141_241_49.
- ATP + L-Glutamate + Spermidine → ADP + Gamma glutamyl spermidine + H+ + Phosphate in the cytosol. Gamma glutamyl spermidine synthase, encoded by k141_241_48.
- Gamma glutamyl spermidine + H2O + O2 → 1 3 Diaminopropane + Gamma-glutamyl-gamma-butyraldehyde + Hydrogen peroxide in the cytosol. Gamma glutamyl spermidine oxidase, encoded by k141_241_52.
- Gamma-glutamyl-gamma-butyraldehyde + H2O + Nicotinamide adenine dinucleotide ⇌ Gamma-glutamyl-gamma aminobutyric acid + 2 H+ + Nicotinamide adenine dinucleotide - reduced in the cytosol. Gamma glutamyl gamma aminobutyric acid dehydrogenase, encoded by k141_241_51.